One subsystem of iAO358 (areias03/tmCOM), a genome-scale metabolic model of an organism or community that the file does not name: 8 reactions.

- chorismate <-> isochorismate in the cytoplasm. menF, no gene assigned.
- 2-oxoglutarate + isochorismate -> pyruvate + CO2 + 2-succinyl-6-hydroxy-2,4-cyclohexadiene-1-carboxylate in the cytoplasm. menD, no gene assigned.
- 2-succinyl-6-hydroxy-2,4-cyclohexadiene-1-carboxylate -> H2O + 2-succinylbenzoate in the cytoplasm. menC, no gene assigned.
- coenzyme A + ATP + 2-succinylbenzoate -> AMP + diphosphate + 2-succinylbenzoyl-CoA in the cytoplasm. menE, no gene assigned.
- 2-succinylbenzoyl-CoA -> coenzyme A + 1,4-dihydroxy-2-naphthoate in the cytoplasm. menB, no gene assigned.
- trans-heptaprenyl diphosphate + 1,4-dihydroxy-2-naphthoate -> CO2 + 2-demethyl menaquinone + diphosphate in the cytoplasm. menA, no gene assigned.
- 2-demethyl menaquinone + S-adenosyl-L-methionine -> menaquinol + S-adenosyl-L-homocysteine in the cytoplasm. ubiE, no gene assigned.
- menaquinol <-> 2 H(+) + menaquinone in the cytoplasm. unk, no gene assigned.

Subsystem: Menaquinone biosynthesis